AGORA2 Ruminiclostridium thermocellum AD2: Nucleotide interconversion
Organism: Ruminiclostridium thermocellum AD2
43 reactions and 22 genes.

1. Adenylate Kinase, EC 2.7.4.3
   AMP + ATP <=> 2 ADP  (cytosol)
   Genes: AD2_RS02360
   Rhea 12976; KEGG R00127; MetaNetX MNXR95450

2. Adenylate Cyclase, EC 4.6.1.1
   ATP => 3,5-cyclic AMP(1-) + Diphosphate  (cytosol)
   Genes: AD2_RS00840 or AD2_RS00840
   Rhea 15392; KEGG R00089; MetaNetX MNXR95444

3. ADPribose Diphosphatase, EC 3.6.1.13
   ADPribose + H2O => AMP + 2 H+ + alpha-D-Ribose 5-phosphate  (cytosol)
   Genes: AD2_RS07835
   MetaNetX MNXR95480

4. Adenylosuccinate Synthase, EC 6.3.4.4
   L-aspartate + GTP + IMP => N6-(1,2-Dicarboxyethyl)-AMP + GDP + 2 H+ + phosphate  (cytosol)
   Genes: AD2_RS03290
   Rhea 15756; KEGG R01135; MetaNetX MNXR95495

5. 3, 5-Bisphosphate Nucleotidase, EC 3.1.3.7, 3.1.3.97
   H2O + adenosine 3,5-bismonophosphate(4-) => AMP + phosphate  (cytosol)
   Rhea 10043; KEGG R00188; MetaNetX MNXR96321

6. ATPcytidine 5-Phosphotransferase, EC 2.7.1.213, 2.7.1.48
   ATP + Cytidine => ADP + CMP + H+  (cytosol)
   Genes: AD2_RS09590
   Rhea 24677; KEGG R00513; MetaNetX MNXR97041

7. cytidine kinase (GTP), EC 2.7.1.213, 2.7.1.48
   Cytidine + GTP => CMP + GDP + H+  (cytosol)
   Genes: AD2_RS09590
   Rhea 28165; KEGG R00517; MetaNetX MNXR97042

8. Cytidylate Kinase (CMP), EC 2.7.4.14, 2.7.4.25
   ATP + CMP <=> ADP + CDP  (cytosol)
   Genes: AD2_RS07655
   Rhea 11603; KEGG R00512; MetaNetX MNXR97047

9. Nucleoside-Diphosphate Kinase (ATP:CDP), EC 2.7.4.6
   ATP + CDP <=> ADP + CTP  (cytosol)
   Genes: AD2_RS07635
   Rhea 25240; KEGG R00570; MetaNetX MNXR101936

10. dCTP deaminase, EC 3.5.4.13
   CTP + H2O + H+ => Ammonium + UTP  (cytosol)
   Genes: AD2_RS11420
   MetaNetX MNXR82167

11. CTP Synthase (NH3), EC 6.3.4.2
   ATP + Ammonium + UTP => ADP + CTP + 2 H+ + phosphate  (cytosol)
   Genes: AD2_RS13135
   Rhea 16600; KEGG R00571; MetaNetX MNXR96944

12. ribonucleoside-triphosphate reductase (CTP), EC 1.17.4.2
   CTP + Reduced thioredoxin => dCTP + H2O + Oxidized thioredoxin  (cytosol)
   Genes: AD2_RS07995
   KEGG R02022; MetaNetX MNXR104076

13. dCTP deaminase, EC 3.5.4.13
   dCTP + H2O + H+ => dUTP + Ammonium  (cytosol)
   Genes: AD2_RS11420
   Rhea 22683; KEGG R02325; MetaNetX MNXR97201

14. Nucleoside-Diphosphate Kinase (ATP:dUDP), EC 2.7.4.6
   ATP + dUDP <=> ADP + dUTP  (cytosol)
   Genes: AD2_RS07635
   Rhea 28585; KEGG R02331; MetaNetX MNXR101938

15. Nucleoside-Diphosphate Kinase (ATP:dCDP), EC 2.7.4.6
   ATP + dCDP <=> ADP + dCTP  (cytosol)
   Genes: AD2_RS07635
   Rhea 27681; KEGG R02326; MetaNetX MNXR101939

16. UTPcytidine 5-phosphotransferase, EC 2.7.1.48
   Cytidine + UTP => CMP + H+ + UDP  (cytosol)
   Genes: AD2_RS09590
   MetaNetX MNXR73672

17. Nucleoside-Diphosphate Kinase (ATP:UDP), EC 2.7.4.6
   ATP + UDP <=> ADP + UTP  (cytosol)
   Genes: AD2_RS07635
   Rhea 25101; KEGG R00156; MetaNetX MNXR101935

18. ribonucleoside-triphosphate reductase (UTP), EC 1.17.4.2
   Reduced thioredoxin + UTP => dUTP + H2O + Oxidized thioredoxin  (cytosol)
   Genes: AD2_RS07995
   KEGG R02023; MetaNetX MNXR104079

19. Cytidylate Kinase (dCMP), EC 2.7.4.13, 2.7.4.14, 2.7.4.25
   ATP + dCMP <=> ADP + dCDP  (cytosol)
   Genes: AD2_RS07655
   Rhea 25097; KEGG R01665; MetaNetX MNXR97053

20. Deoxyguanylate Kinase (dGMP:ATP), EC 2.7.4.12, 2.7.4.13, 2.7.4.8
   ATP + dGMP <=> ADP + dGDP  (cytosol)
   Genes: AD2_RS04825
   Rhea 12700; KEGG R02090; MetaNetX MNXR97320

21. Nucleoside-Diphosphate Kinase (ATP:dGDP), EC 2.7.4.6
   ATP + dGDP <=> ADP + dGTP  (cytosol)
   Genes: AD2_RS07635
   Rhea 27693; KEGG R01857; MetaNetX MNXR96118

22. Nucleoside triphosphate tripolyhydrolase, EC 3.1.5.1
   dGTP + H2O => Deoxyguanosine + triphosphate(5-)  (cytosol)
   Genes: AD2_RS06715 or AD2_RS00270
   MetaNetX MNXR69563

23. adenylate kinase (Inorganic triphosphate), EC 2.7.4.3
   AMP + triphosphate(5-) <=> ADP + Diphosphate  (cytosol)
   Genes: AD2_RS02360
   MetaNetX MNXR480

24. Deoxyuridine Phosphorylase, EC 2.4.2.1, 2.4.2.2, 2.4.2.3, 2.4.2.4
   Deoxyuridine + phosphate <=> 2-Deoxy-D-ribose 1-phosphate + uracil  (cytosol)
   Genes: (AD2_RS05385 or AD2_RS11915) or AD2_RS07815
   Rhea 22827; KEGG R02484; MetaNetX MNXR97818

25. IMP Dehydrogenase, EC 1.1.1.205
   H2O + IMP + NAD+ => H+ + NADH + Xanthosine 5-phosphate  (cytosol)
   Genes: AD2_RS07800
   Rhea 11711; KEGG R01130; MetaNetX MNXR100830

26. GMP Synthase, EC 6.3.5.2
   ATP + L-glutamine + H2O + Xanthosine 5-phosphate => AMP + L-glutamate + GMP + 2 H+ + Diphosphate  (cytosol)
   Genes: AD2_RS09360
   Rhea 11683; KEGG R01231; MetaNetX MNXR100384

27. Guanylate Kinase (GMP:ATP), EC 2.7.4.8
   ATP + GMP <=> ADP + GDP  (cytosol)
   Genes: AD2_RS04825
   Rhea 20783; KEGG R00332; MetaNetX MNXR100144

28. guanylate kinase (GMPdATP), EC 2.7.4.8
   dATP + GMP <=> dADP + GDP  (cytosol)
   Genes: AD2_RS04825
   MetaNetX MNXR69139

29. Nucleoside-Diphosphate Kinase (ATP:dADP), EC 2.7.4.6
   ATP + dADP <=> ADP + dATP  (cytosol)
   Genes: AD2_RS07635
   Rhea 27677; KEGG R01137; MetaNetX MNXR101940

30. ATP:AMP Phosphotransferase Ec:2.7.4.11
   ATP + dAMP(2-) <=> ADP + dADP  (cytosol)
   Genes: AD2_RS02360
   MetaNetX MNXR68634

31. Nucleoside-Diphosphate Kinase (ATP:GDP), EC 2.7.4.6
   ATP + GDP <=> ADP + GTP  (cytosol)
   Genes: AD2_RS07635
   Rhea 27689; KEGG R00330; MetaNetX MNXR96119

32. Purine-Nucleoside Phosphorylase (Adenosine), EC 2.4.2.1
   Adenosine + phosphate <=> Adenine + alpha-D-Ribose 1-phosphate  (cytosol)
   Genes: AD2_RS05385 or AD2_RS11915
   Rhea 27645; KEGG R01561; MetaNetX MNXR103343

33. Purine-Nucleoside Phosphorylase (Xanthosine), EC 2.4.2.-, 2.4.2.1
   phosphate + xanthosine <=> alpha-D-Ribose 1-phosphate + Xanthine  (cytosol)
   Genes: AD2_RS11915 or AD2_RS05385
   Rhea 27641; KEGG R02297; MetaNetX MNXR103349

34. ribonucleoside-triphosphate reductase (ATP), EC 1.17.4.2
   ATP + Reduced thioredoxin => dATP + H2O + Oxidized thioredoxin  (cytosol)
   Genes: AD2_RS07995
   KEGG R02014; MetaNetX MNXR104070

35. ribonucleoside-triphosphate reductase (GTP), EC 1.17.4.2
   GTP + Reduced thioredoxin => dGTP + H2O + Oxidized thioredoxin  (cytosol)
   Genes: AD2_RS07995
   KEGG R02020; MetaNetX MNXR104073

36. Sulfate Adenylyltransferase, EC 2.7.7.4
   ATP + H+ + sulfate => 5-adenylyl sulfate(2-) + Diphosphate  (cytosol)
   Genes: AD2_RS00620 or AD2_RS00625
   KEGG R00529; MetaNetX MNXR104240

37. Adenylyl-Sulfate Kinase, EC 2.7.1.25
   5-adenylyl sulfate(2-) + ATP => ADP + H+ + Phosphoadenosine phosphosulfate  (cytosol)
   Genes: AD2_RS00625
   Rhea 24155; KEGG R00509; MetaNetX MNXR95159

38. Thymidylate Synthase, EC 2.1.1.45
   dUMP + 5,10-Methylenetetrahydrofolate => 7,8-Dihydrofolate + dTMP  (cytosol)
   Genes: AD2_RS05260
   KEGG R02101; MetaNetX MNXR104889

39. DTMP Kinase, EC 2.7.4.12, 2.7.4.13, 2.7.4.9
   ATP + dTMP => ADP + dTDP  (cytosol)
   Genes: AD2_RS14085
   Rhea 13520; KEGG R02094; MetaNetX MNXR97804

40. Nucleoside-Diphosphate Kinase (ATP:dTDP), EC 2.7.4.6
   ATP + dTDP <=> ADP + dTTP  (cytosol)
   Genes: AD2_RS07635
   Rhea 27685; KEGG R02093; MetaNetX MNXR101937

41. UMP Kinase, EC 2.7.4.14, 2.7.4.22, 2.7.4.4
   ATP + UMP <=> ADP + UDP  (cytosol)
   KEGG R00158; MetaNetX MNXR105118

42. ITPcytidine 5-phosphotransferase, EC 2.7.4.14
   Cytidine + ITP(3-) => CMP + H+ + IDP(3-)  (cytosol)
   Genes: AD2_RS07655
   MetaNetX MNXR73711

43. Nucleoside-Diphosphate Kinase (ATP:IDP), EC 2.7.4.6
   ATP + IDP(3-) <=> ADP + ITP(3-)  (cytosol)
   Genes: AD2_RS07635
   Rhea 30350; KEGG R00722; MetaNetX MNXR101941

Genes: AD2_RS02360, AD2_RS00840, AD2_RS07835, AD2_RS00625, AD2_RS03290, AD2_RS13135, AD2_RS09590, AD2_RS07655, AD2_RS11420, AD2_RS04825, AD2_RS14085, AD2_RS05385, AD2_RS11915, AD2_RS07815, AD2_RS09360, AD2_RS07800, AD2_RS07635, AD2_RS06715, AD2_RS00270, AD2_RS07995, AD2_RS00620, AD2_RS05260